One subsystem of AGORA2 Staphylococcus lugdunensis N920143, a genome-scale metabolic model of Staphylococcus lugdunensis N920143, version 2.01: 23 reactions and 17 genes.

- Acetyl-CoA + Butanoyl-CoA ⇌ 3-Oxohexanoyl-CoA + CoA in the cytosol. acetyl-CoA C-acyltransferase (butanoyl-CoA) (r) (EC 2.3.1.16), encoded by (SLUG_RS02160 or SLUG_RS08345 or WP_002460473.1) or (SLUG_RS02160 or WP_002478296.1 or SLUG_RS08345).
- Acetyl-CoA + Hexanoyl-CoA (n-C6:0CoA) ⇌ 3-Oxooctanoyl-CoA + CoA in the cytosol. acetyl-CoA C-acyltransferase (hexanoyl-CoA) (r) (EC 2.3.1.16), encoded by SLUG_RS08345 or WP_002460473.1 or SLUG_RS02160.
- Acetyl-CoA + Octanoyl-CoA (n-C8:0CoA) ⇌ 3-Oxodecanoyl-CoA + CoA in the cytosol. acetyl-CoA C-acyltransferase (octanoyl-CoA) (r) (EC 2.3.1.16), encoded by WP_002460473.1 or SLUG_RS08345 or SLUG_RS02160.
- Acetyl-CoA + Decanoyl-CoA (n-C10:0CoA) ⇌ 3-Oxododecanoyl-CoA + CoA in the cytosol. acetyl-CoA C-acyltransferase (decanoyl-CoA) (r) (EC 2.3.1.16), encoded by SLUG_RS02160 or WP_002460473.1 or SLUG_RS08345.
- Acetyl-CoA + Dodecanoyl-CoA (n-C12:0CoA) ⇌ 3-Oxotetradecanoyl-CoA + CoA in the cytosol. acetyl-CoA C-acyltransferase (dodecanoyl-CoA) (r) (EC 2.3.1.16), encoded by WP_002460473.1 or SLUG_RS08345 or SLUG_RS02160.
- Acetyl-CoA + Tetradecanoyl-CoA (n-C14:0CoA) ⇌ 3-oxopalmitoyl-CoA(4-) + CoA in the cytosol. acetyl-CoA C-acyltransferase (tetradecanoyl-CoA) (r) (EC 2.3.1.16), encoded by SLUG_RS08345 or WP_002460473.1 or SLUG_RS02160.
- H2O + O-Acylcarnitine ⇌ R total + L-Carnitine + H+ in the cytosol. O-Acylcarnitine acylhydrolase, encoded by SLUG_RS05135.
- Acetyl-CoA + ATP + Bicarbonate → ADP + H+ + Malonyl-CoA + phosphate in the cytosol. Acetyl Coenzyme A Carboxylase (EC 6.4.1.2), encoded by SLUG_RS06620 or SLUG_RS06615.
- acyl carrier protein + Malonyl-CoA ⇌ CoA + Malonyl-[acyl-carrier protein] in the cytosol. Malonyl Coenzyme A-Acp Transacylase (EC 2.3.1.85), encoded by WP_002478301.1 or SLUG_RS08390.
- Malonate + Acetyl-ACP ⇌ Acetate + Malonyl-[acyl-carrier protein] in the cytosol. acetyl-[acyl-carrier-protein]: malonateS-[acyl-carrier-protein]transferase, encoded by AL499_RS00360 [WP_002478025.1].
- acyl carrier protein + Acetyl-CoA ⇌ Acetyl-ACP + CoA in the cytosol. Acetyl Coenzyme A Acp Transacylase (EC 2.3.1.38), encoded by SLUG_RS09420 and SLUG_RS09415.
- H2O + Palmitoyl-CoA (n-C16:0CoA) → CoA + H+ + Hexadecanoate (n-C16:0) in the cytosol. fatty-acid-CoA thioesterase (hexadecanoate) (EC 3.1.2.2, 3.1.2.22), encoded by WP_002459197.1.
- H2O + Stearoyl-CoA (n-C18:0CoA) → CoA + H+ + octadecanoate (n-C18:0) in the cytosol. fatty-acid-CoA thioesterase (octadecanoate) (EC 3.1.2.2), encoded by WP_002459197.1.
- H2O + Octadecenoyl-CoA (n-C18:1CoA) → CoA + H+ + octadecenoate (n-C18:1) in the cytosol. fatty-acid-CoA thioesterase (octadecenoate), encoded by WP_002459197.1.
- (S)-3-Hydroxyacyl-CoA + NAD+ ⇌ 3-Oxoacyl-CoA + H+ + NADH in the cytosol. (3S)-3-Hydroxyacyl-CoA:NAD+ oxidoreductase, encoded by SLUG_RS03350 or WP_002478777.1.
- H2O + alpha-Linolenoyl-CoA → CoA + H+ + alpha-linolenate in the cytosol. Palmitoyl Coenzyme A Hydrolase (EC 3.1.2.2), encoded by WP_002459197.1.
- H2O + timnodonyl coenzyme A → CoA + H+ + timnodonic acid C20:5, n-3 in the cytosol. Palmitoyl Coenzyme A Hydrolase (EC 3.1.2.2), encoded by WP_002459197.1.
- cervonyl coenzyme A + H2O → CoA + cervonic acid, C22:6 n-3 + H+ in the cytosol. Palmitoyl Coenzyme A Hydrolase (EC 3.1.2.2), encoded by WP_002459197.1.
- H2O + linoleic coenzyme A → CoA + H+ + linoleate in the cytosol. Palmitoyl Coenzyme A Hydrolase (EC 3.1.2.2), encoded by WP_002459197.1.
- H2O + gamma-linolenoyl-CoA(4-) → CoA + H+ + gamma-linolenate in the cytosol. Palmitoyl Coenzyme A Hydrolase (EC 3.1.2.2), encoded by WP_002459197.1.
- dihomo-gamma-linolenyl coenzyme A + H2O → CoA + dihomo-gamma-linolenic acid (n-6) + H+ in the cytosol. Palmitoyl Coenzyme A Hydrolase (EC 3.1.2.2), encoded by WP_002459197.1.
- arachidonoyl-CoA(4-) + H2O → arachidonate + CoA + H+ in the cytosol. Palmitoyl Coenzyme A Hydrolase (EC 3.1.2.2), encoded by WP_002459197.1.
- O2 + Palmitoyl-CoA (n-C16:0CoA) + All-trans-Retinol → Retinyl Palmitate + CoA + H2O in the cytosol. Palmitoyl-CoA:retinol O-acyltransferase, encoded by SLUG_RS11145 or pta [WP_002459883.1].

Genes: AL499_RS00360, SLUG_RS02160, SLUG_RS08345, WP_002460473.1, WP_002478296.1, SLUG_RS05135, SLUG_RS06620, SLUG_RS06615, SLUG_RS09420, SLUG_RS09415, WP_002459197.1, SLUG_RS03350, WP_002478777.1, WP_002478301.1, SLUG_RS08390, SLUG_RS11145, pta

Subsystem: Fatty acid oxidation